One subsystem of Lactobacillus_SEED_model (zimmmermann-kogadeeva-group/GEMsembler), a genome-scale metabolic model of an organism or community that the file does not name: 16 reactions and 17 genes.
The model file names no subsystems; reactions are grouped by the subsystem or pathway that their identifiers have in BiGG, VMH, KEGG or MetaCyc, so a group may be only a fragment of its pathway.

reaction | equation | compartment | EC | gene rule | PMID
ATP:shikimate 3-phosphotransferase | ATP + Shikimate <=> ADP + H+ + 3-phosphoshikimate | cytosol_0 | 2.7.1.71 | WP_003640717.1 | -
Phosphoenolpyruvate 3 phosphoshikimate 5 O 1 carboxyvinyl transferase | 3-phosphoshikimate + Phosphoenolpyruvate => Phosphate + 5-O--1-Carboxyvinyl-3-phosphoshikimate | cytosol_0 | 2.5.1.19 | unknown gene | -
5 O 1 Carboxyvinyl 3 phosphoshikimate phosphate lyase chorismate forming | 5-O--1-Carboxyvinyl-3-phosphoshikimate => Phosphate + Chorismate | cytosol_0 | 4.2.3.5 | WP_003644493.1 | -
Chorismate pyruvate-lyase (amino-accepting) | L-Glutamine + Chorismate => Pyruvate + L-Glutamate + H+ + Anthranilate | cytosol_0 | 4.1.3.27 | unknown gene and WP_011101488.1 | -
N 5 Phospho D ribosylanthranilate pyrophosphate phosphoribosyl transferase | Anthranilate + PRPP => PPi + H+ + N-5-phosphoribosyl-anthranilate | cytosol_0 | 2.4.2.18 | WP_011101489.1 | -
N-(5-Phospho-beta-D-ribosyl)anthranilate ketol-isomerase | N-5-phosphoribosyl-anthranilate <=> 1-(2-carboxyphenylamino)-1-deoxyribulose 5-phosphate | cytosol_0 | 5.3.1.24 | WP_011101491.1 | -
1 2 Carboxyphenylamino 1 deoxy D ribulose 5 phosphate carboxy lyasecyclizing | H+ + 1-(2-carboxyphenylamino)-1-deoxyribulose 5-phosphate => H2O + CO2 + Indoleglycerol phosphate | cytosol_0 | 4.1.1.48 | WP_011101490.1 | -
1S 2R 1 C indol 3 ylglycerol 3 phosphate D glyceraldehyde 3 phosphate lyase | Indoleglycerol phosphate <=> Glyceraldehyde3-phosphate + indol | cytosol_0 | 4.1.2.8, 4.2.1.20 | WP_003640398.1 and WP_011101492.1 | -
L serine hydro lyase adding indole L tryptophan forming | L-Serine + indol => H2O + L-Tryptophan | cytosol_0 | 4.2.1.122, 4.2.1.20 | WP_003640398.1 and WP_011101492.1 | -
chorismate pyruvate lyase amino accepting anthranilate forming | NH3 + Chorismate => H2O + Pyruvate + H+ + Anthranilate | cytosol_0 | 4.1.3.27 | WP_011101488.1 and unknown gene | -
Prephenate:NAD+ oxidoreductase(decarboxylating) | NAD + Prephenate => NADH + CO2 + p-hydroxyphenylpyruvate | cytosol_0 | 1.3.1.12 | WP_003644490.1 | -
Prephenate:NADP+ oxidoreductase(decarboxylating) | NADP + Prephenate => NADPH + CO2 + p-hydroxyphenylpyruvate | cytosol_0 | 1.3.1.13 | WP_003644490.1 | -
Shikimate NADP plus 3 oxidoreductase | NADP + Shikimate <=> NADPH + H+ + 3-Dehydroshikimate | cytosol_0 | 1.1.1.25, 1.1.1.282 | WP_003644101.1 or WP_011102191.1 or WP_003643073.1 or WP_011102190.1 | -
Phosphoenolpyruvate D erythrose 4 phosphate C 1 carboxyvinyltransferase phosphate hydrolysing 2 carboxy 2 oxoethyl forming | H2O + Phosphoenolpyruvate + D-Erythrose4-phosphate => Phosphate + DAHP | cytosol_0 | 2.5.1.54, 4.1.2.15 | WP_003644102.1 and unknown genes | -
2 Dehydro 3 deoxy D arabino heptonate 7 phosphate phosphate lyase cyclyzing | DAHP => Phosphate + 5-Dehydroquinate | cytosol_0 | 4.2.3.4 | WP_011101252.1 | -
3-Dehydroquinate hydro-lyase | 5-Dehydroquinate => H2O + 3-Dehydroshikimate | cytosol_0 | 4.2.1.10 | WP_003642527.1 or WP_011102187.1 | -

Genes: WP_003640398.1, WP_011101492.1, WP_003640717.1, WP_003644490.1, WP_011101252.1, WP_011101488.1, WP_003644101.1, WP_011102191.1, WP_003643073.1, WP_011102190.1, WP_003644493.1, WP_011101491.1, WP_011101489.1, WP_003642527.1, WP_011102187.1, WP_003644102.1, WP_011101490.1

Subsystem: Phenylalanine, tyrosine and tryptophan biosynthesis